Pathway: Homologous recombination - Bacillus subtilis subsp. natto BEST195
KEGG pathway bso03440
Organism: Bacillus subtilis subsp. natto BEST195 (Prokaryotes > Bacteria > Bacilli > Bacillus)
The steps and any description are KEGG's general ones. This genome's genes are matched to them by orthology.
Class: Genetic Information Processing > Replication and repair

Genes
  yrvE (BSNT_09162): hypothetical protein [K07462; EC 3.1.-.-]
  ywpH (BSNT_10279): hypothetical protein [K03111]
  ssb (BSNT_10806): single-strand DNA-binding protein [K03111]
  recF (BSNT_00004): recombination protein F [K03629]
  recO (BSNT_08969): DNA repair protein RecO [K03584]
  recR (BSNT_06311): recombination protein RecR [K06187]
  recA (BSNT_08207): multifunctional SOS repair regulator [K03553]
  polA (BSNT_09329): DNA polymerase I [K02335; EC 2.7.7.7]
  ruvA (BSNT_09175): Holliday junction DNA helicase motor protein [K03550]
  ruvB (BSNT_09174): Holliday junction DNA helicase B [K03551; EC 5.6.2.4]
  recG (BSNT_08098): ATP-dependent DNA helicase [K03655; EC 5.6.2.4]
  yrrC (BSNT_09147): hypothetical protein [K03581; EC 3.1.11.5]
  dnaE (BSNT_09346): DNA polymerase III DnaE [K02337; EC 2.7.7.7]
  polC (BSNT_08173): DNA polymerase III PolC [K03763; EC 2.7.7.7]
  dnaN (BSNT_00002): DNA polymerase III subunit beta [K02338; EC 2.7.7.7]
  dnaX (BSNT_06309): DNA polymerase III subunits gamma and tau [K02343; EC 2.7.7.7]
  holA (BSNT_09000): DNA polymerase III subunit delta [K02340; EC 2.7.7.7]
  holB (BSNT_00063): DNA polymerase III subunit delta' [K02341; EC 2.7.7.7]
  priA (BSNT_08083): primosome assembly protein PriA [K04066; EC 5.6.2.4]
